Degradation of aromatic compounds - Kwoniella europaea
KEGG pathway ker01220
Organism: Kwoniella europaea (Eukaryotes > Fungi > Basidiomycetes > Tremellomycetes)
Derived from the reference map by orthology, which does not show that the pathway is active here.
Class: Pathway map

[Reactions]
* epsilon-Caprolactone => 6-Hydroxyhexanoic acid. epsilon-Caprolactone + H2O <=> 6-Hydroxyhexanoic acid (R03751, EC 3.1.1.17). Catalysed by gluconolactonase: V865_003415 (91102219), V865_003958 (91102760), V865_005621 (91104422).
* 6-Hydroxyhexanoic acid => Adipate semialdehyde. 6-Hydroxyhexanoic acid + NADP+ <=> Adipate semialdehyde + NADPH + H+ (R05231, EC 1.1.1.2). Catalysed by alcohol dehydrogenase (NADP+): V865_003131 (91101935), V865_003618 (91102421), V865_005297 (91104098), V865_005846 (91104647), V865_006572 (91105373).
* 2,4-Dichlorophenoxyacetate => 2,4-Dichlorophenol. 2,4-Dichlorophenoxyacetate + 2-Oxoglutarate + Oxygen <=> 2,4-Dichlorophenol + Glyoxylate + Succinate + CO2 (R05419, EC 1.14.11.-). Catalysed by 2,4-dichlorophenoxyacetate dioxygenase: V865_003412 (91102216), V865_005817 (91104618).
* 4-Chlorophenoxyacetate => 4-Chlorophenol. 4-Chlorophenoxyacetate + 2-Oxoglutarate + Oxygen <=> 4-Chlorophenol + Glyoxylate + Succinate + CO2 (R05493, EC 1.14.11.-). Catalysed by 2,4-dichlorophenoxyacetate dioxygenase: V865_003412, V865_005817.
* 1-Hydroxymethylnaphthalene => 1-Naphthaldehyde. 1-Hydroxymethylnaphthalene + NAD+ <=> 1-Naphthaldehyde + NADH + H+ (R06917, EC 1.1.1.1). Catalysed by S-(hydroxymethyl)glutathione dehydrogenase / alcohol dehydrogenase: V865_007863 (91106664); alcohol dehydrogenase, propanol-preferring: V865_000158 (91098962).
* (2-Naphthyl)methanol => 2-Naphthaldehyde. (2-Naphthyl)methanol + NAD+ <=> 2-Naphthaldehyde + NADH + H+ (R06927, EC 1.1.1.1). Catalysed by S-(hydroxymethyl)glutathione dehydrogenase / alcohol dehydrogenase: V865_007863; alcohol dehydrogenase, propanol-preferring: V865_000158.
